GCA_000297775.1 (dienerlab/2026_strain_course): L-leucine degradation I
Organism: an organism or community that the file does not name
4 reactions and 2 genes.

1. L-Leucine:2-oxoglutarate aminotransferase (rxn00806_c0), EC 2.6.1.6, 2.6.1.42
   2-Oxoglutarate + L-Leucine <=> L-Glutamate + 4MOP  (cytosol)
   Genes: JH815513_1_412

2. L-Valine:2-oxoglutarate aminotransferase (rxn00903_c0), EC 2.6.1.6, 2.6.1.42
   2-Oxoglutarate + L-Valine <=> L-Glutamate + 3-Methyl-2-oxobutanoate  (cytosol)
   Genes: JH815513_1_412

3. L-Isoleucine:2-oxoglutarate aminotransferase (rxn01575_c0), EC 2.6.1.6, 2.6.1.42
   2-Oxoglutarate + L-Isoleucine <=> L-Glutamate + 3MOP  (cytosol)
   Genes: JH815513_1_412

4. 3-Methylcrotonoyl-CoA:carbon-dioxide ligase (ADP-forming) (rxn02889_c0), EC 6.4.1.4
   ATP + H2CO3 + Dimethylacryloyl-CoA => Phosphate + H+ + ADP + 3-Methylglutaconyl-CoA  (cytosol)
   Genes: JH815518_1_85